Starch and sucrose metabolism in Streptococcus agalactiae GB00865
Subsystem of AGORA2 Streptococcus agalactiae GB00865, a genome-scale metabolic model of Streptococcus agalactiae GB00865, version 2.01. It holds 19 reactions and 12 genes.

1. beta-fructofuranosidase (FFSD), EC 3.2.1.26
   H2O + Sucrose 6-phosphate => D-Fructose + D-Glucose 6-phosphate  (cytosol)

2. glycogen synthase (ADPGlc) (GLCS1), EC 2.4.1.21
   ADP alpha-D-glucoside(2-) => ADP + Glycogen + H+  (cytosol)
   Genes: SAG0341_RS112575

3. glycogen phosphorylase (GLCP)
   Glycogen + phosphate => D-Glucose 1-phosphate  (cytosol)
   Genes: SAG0341_RS121185 or glgP

4. 3 phospho D glyceroyl phosphate alpha D glucose 1 phosphate 6 phosphotransferase (G16BPSi)
   3-Phospho-D-glyceroyl phosphate + D-Glucose 1-phosphate => 3-Phospho-D-glycerate + Alpha-D-Glucose 1,6-bisphosphate  (cytosol)
   Genes: SAG0341_RS112215

5. D Glucose 1 phosphate D glucose 1 phosphate 6 phosphotransferase irreversible (G1PPTi)
   2 D-Glucose 1-phosphate + H+ => Alpha-D-Glucose 1,6-bisphosphate + D-glucose  (cytosol)
   Genes: WP_001062640.1

6. Sucrose:sucrose 1F-beta-D-fructosyltransferase (S1FBFRCTSLT)
   2 Sucrose <=> 1F-beta-D-Fructosylsucrose + D-glucose  (cytosol)
   Genes: QOR44_RS01680 or SAG0341_RS114785

7. Maltodextrin phosphorylase (maltopentaose) (MLTP1), EC 2.4.1.1
   maltopentaose + phosphate <=> D-Glucose 1-phosphate + Maltotetraose  (cytosol)
   Genes: SAG0341_RS121185 or glgP

8. Maltodextrin phosphorylase (maltohexaose) (MLTP2), EC 2.4.1.1
   Maltohexaose + phosphate <=> D-Glucose 1-phosphate + maltopentaose  (cytosol)
   Genes: SAG0341_RS121185 or glgP

9. Maltodextrin phosphorylase (maltoheptaose) (MLTP3), EC 2.4.1.1
   maltoheptaose + phosphate <=> D-Glucose 1-phosphate + Maltohexaose  (cytosol)
   Genes: SAG0341_RS121185 or glgP

10. Amylomaltase (maltohexaose) (AMALT4), EC 2.4.1.25
   Maltose + Maltohexaose => D-glucose + maltoheptaose  (cytosol)
   Genes: SAG0341_RS121180

11. Amylomaltase (maltopentaose) (AMALT3), EC 2.4.1.25
   Maltose + maltopentaose => D-glucose + Maltohexaose  (cytosol)
   Genes: SAG0341_RS121180

12. Amylomaltase (maltotetraose) (AMALT2), EC 2.4.1.25
   Maltose + Maltotetraose => D-glucose + maltopentaose  (cytosol)
   Genes: SAG0341_RS121180

13. maltose-6-phosphate hydrolase (MALT6PH), EC 3.2.1.122
   H2O + Maltose 6-phosphate => D-Glucose 6-phosphate + D-glucose  (cytosol)

14. Maltodextrin Glucosidase (Maltotriose) (MLTG1), EC 3.2.1.20
   H2O + maltotriose => D-glucose + Maltose  (cytosol)

15. Amylomaltase (maltotriose) (AMALT1), EC 2.4.1.25
   Maltose + maltotriose => D-glucose + Maltotetraose  (cytosol)
   Genes: SAG0341_RS121180

16. maltose O-acetyltransferase (MALTATr), EC 2.3.1.79
   Acetyl-CoA + Maltose <=> Acetyl-maltose + CoA  (cytosol)
   Genes: SAG0341_RS119205

17. pullulane hydrolysis by alpha-1,6 pullulanase and alpha-amylase (PULLe), EC 3.2.1.41
   399 H2O + pullulan (n=1200 repeat units, alpha-1,4 and alph-1,6 bounds) => 400 maltotriose  (extracellular space)

18. trehalose-6-phosphate hydrolase (TRE6PH), EC 3.2.1.93
   H2O + alpha,alpha-Trehalose 6-phosphate => D-Glucose 6-phosphate + D-glucose  (cytosol)
   Genes: SAG0341_RS116735

19. Alpha, Alpha-Trehalase (TREH), EC 3.2.1.28
   H2O + Trehalose => 2 D-glucose  (cytosol)
   Genes: SAG0341_RS114345 or WP_000966715.1